Bordbar2011_HumanErythrocyteMet_COBRA (SBRG/bigg_models_data): Tyrosine metabolism
Organism: an organism or community that the file does not name
3 reactions and 3 genes.

reaction | equation | compartment | EC | gene rule | PMID
Dopamine:amet O-methyltransferase | S-Adenosyl-L-methionine + Dopamine → 3-Methoxytyramine + S-Adenosyl-L-homocysteine + H+ | cytoplasm | 2.1.1.6 | Comt.1 or Comt.2 | -
S-Adenosyl-L-methionine:catechol O-methyltransferase | S-Adenosyl-L-methionine + Norepinephrine → S-Adenosyl-L-homocysteine + H+ + L-Normetanephrine | cytoplasm | 2.1.1.6 | Comt.2 or Comt.1 | -
S-Adenosyl-L-methionine:catechol O-methyltransferase | Adrenaline + S-Adenosyl-L-methionine → S-Adenosyl-L-homocysteine + H+ + Metanephrine | cytoplasm | 2.1.1.6 | Comtd1.1 | -